Glycolysis / Gluconeogenesis in Staphylococcus aureus subsp. aureus HO 5096 0412
Subsystem of Path2Models BMID000000142449, a genome-scale metabolic model of Staphylococcus aureus subsp. aureus HO 5096 0412. It holds 43 reactions and 45 genes.
The model assigns no subsystems; reactions are grouped by the KEGG pathway of their KEGG reaction, so a group may be only a fragment of its pathway. Arrows are two-way because the pipeline did not curate directions.

1. D-fructose-1,6-bisphosphate D-glyceraldehyde-3-phosphate-lyase (glycerone-phosphate-forming), EC 4.1.2.13
   D-fructofuranose 1,6-bisphosphate(4-) ⇌ D-glyceraldehyde 3-phosphate + glycerone phosphate  (intracellular)
   Genes: SAEMRSA15_20330 or SAEMRSA15_25100

2. D-glyceraldehyde-3-phosphate:NAD+ oxidoreductase (phosphorylating), EC 1.2.1.12, 1.2.1.13, 1.2.1.59
   H(+) + NADH(2-) + 3-phosphonato-D-glyceroyl phosphate(4-) ⇌ D-glyceraldehyde 3-phosphate + NAD(+) + phosphate  (intracellular)
   Genes: SAEMRSA15_06990 or SAEMRSA15_15970

3. D-glyceraldehyde-3-phosphate aldose-ketose-isomerase, EC 5.3.1.1
   glycerone phosphate ⇌ D-glyceraldehyde 3-phosphate  (intracellular)
   Genes: SAEMRSA15_07010

4. D-glyceraldehyde-3-phosphate:NADP+ oxidoreductase (phosphorylating), EC 1.2.1.13, 1.2.1.59
   H(+) + 3-phosphonato-D-glyceroyl phosphate(4-) + NADPH ⇌ NADP(+) + D-glyceraldehyde 3-phosphate + phosphate  (intracellular)
   Genes: SAEMRSA15_06990 or SAEMRSA15_15970

5. Ethanol:NADP+ oxidoreductase, EC 1.1.1.1, 1.1.1.184, 1.1.1.191, 1.1.1.2, 1.1.1.21, 1.1.1.215, 1.1.1.263, 1.1.1.265, 1.1.1.283, 1.1.1.71, 1.1.1.72, 1.1.1.79, 1.1.1.91
   H(+) + NADPH + acetaldehyde ⇌ ethanol + NADP(+)  (intracellular)
   Genes: SAEMRSA15_01130 or SAEMRSA15_05330

6. ethanol:NAD+ oxidoreductase, EC 1.1.1.1, 1.1.1.6, 1.1.1.71, 1.1.1.78
   H(+) + NADH(2-) + acetaldehyde ⇌ ethanol + NAD(+)  (intracellular)
   Genes: SAEMRSA15_01130 or SAEMRSA15_05330

7. ethanol:cytochrome c oxidoreductase, EC 1.1.2.8
   2 H(+) + 2 ferrocytochrome c + acetaldehyde ⇌ 2 ferricytochrome c + ethanol  (intracellular)
   Genes: SAEMRSA15_01130 or SAEMRSA15_05330

8. ethanol:cytochrome c oxidoreductase, EC 1.1.2.7
   2 H(+) + 2 a reduced cytochrome cL + acetaldehyde ⇌ ethanol + 2 Cytochrome cL  (intracellular)
   Genes: SAEMRSA15_01130 or SAEMRSA15_05330

9. (S)-Lactate:NAD+ oxidoreductase, EC 1.1.1.27
   H(+) + NADH(2-) + pyruvate ⇌ (S)-lactate + NAD(+)  (intracellular)
   Genes: SAEMRSA15_02000 or SAEMRSA15_25060

10. enzyme N6-(dihydrolipoyl)lysine:NAD+ oxidoreductase, EC 1.8.1.4
   H(+) + NADH(2-) + Enzyme N6-(lipoyl)lysine ⇌ dihydrolipoylprotein + NAD(+)  (intracellular)
   Genes: SAEMRSA15_09260 or SAEMRSA15_14390 or SAEMRSA15_11240 or SAEMRSA15_11250 or SAEMRSA15_12750 or SAEMRSA15_12760 or SAEMRSA15_14360 or SAEMRSA15_14370 or SAEMRSA15_14380 or SAEMRSA15_09230 or SAEMRSA15_09240 or SAEMRSA15_09250

11. acetyl-CoA:enzyme N6-(dihydrolipoyl)lysine S-acetyltransferase, EC 2.3.1.12
   dihydrolipoylprotein + acetyl-CoA(4-) ⇌ CoA + [Dihydrolipoyllysine-residue acetyltransferase] S-acetyldihydrolipoyllysine  (intracellular)
   Genes: SAEMRSA15_09250 or SAEMRSA15_09230 or SAEMRSA15_09240 or SAEMRSA15_09260 or SAEMRSA15_14390

12. R03270, EC 1.2.4.1
   H(+) + [Dihydrolipoyllysine-residue acetyltransferase] S-acetyldihydrolipoyllysine + Thiamine diphosphate ⇌ 2-Hydroxyethyl-ThPP + Enzyme N6-(lipoyl)lysine  (intracellular)
   Genes: SAEMRSA15_09230 or SAEMRSA15_09240 or SAEMRSA15_09250 or SAEMRSA15_09260 or SAEMRSA15_14390

13. pyruvate:thiamin diphosphate acetaldehydetransferase (decarboxylating), EC 1.2.4.1, 2.2.1.6, 4.1.1.1
   H(+) + H(+) + pyruvate + Thiamine diphosphate ⇌ CO(2) + 2-Hydroxyethyl-ThPP  (intracellular)
   Genes: SAEMRSA15_09230 or SAEMRSA15_09240 or SAEMRSA15_19620 or SAEMRSA15_21140 or SAEMRSA15_09250 or SAEMRSA15_09260 or SAEMRSA15_14390

14. ATP:oxaloacetate carboxy-lyase (transphosphorylating;phosphoenolpyruvate-forming), EC 4.1.1.49
   CO(2) + ADP + phosphoenolpyruvate ⇌ ATP + oxaloacetate  (intracellular)
   Genes: SAEMRSA15_16990

15. GTP:oxaloacetate carboxy-lyase (adding GTP;phosphoenolpyruvate-forming), EC 4.1.1.32
   H(+) + oxaloacetate + GTP ⇌ CO(2) + GDP(2-) + phosphoenolpyruvate  (intracellular)
   Genes: SAEMRSA15_16990

16. pyruvate:ferredoxin 2-oxidoreductase (CoA-acetylating), EC 1.2.7.-, 1.2.7.1
   H(+) + CO(2) + reduced ferredoxin + acetyl-CoA(4-) ⇌ CoA + oxidized ferredoxin + pyruvate  (intracellular)
   Genes: SAEMRSA15_01840 or SAEMRSA15_09230 or SAEMRSA15_09240 or SAEMRSA15_09250 or SAEMRSA15_09260 or SAEMRSA15_14390

17. ATP:pyruvate 2-O-phosphotransferase, EC 2.7.1.40
   pyruvate + ATP ⇌ H(+) + ADP + phosphoenolpyruvate  (intracellular)
   Genes: SAEMRSA15_16070 or SAEMRSA15_13290

18. 2-phospho-D-glycerate hydro-lyase (phosphoenolpyruvate-forming), EC 4.2.1.11
   H2O + phosphoenolpyruvate ⇌ 2-phospho-D-glycerate  (intracellular)
   Genes: SAEMRSA15_07030

19. 2-Phospho-D-glycerate 2,3-phosphomutase, EC 5.4.2.1, 5.4.2.4
   3-phospho-D-glycerate ⇌ 2-phospho-D-glycerate  (intracellular)
   Genes: SAEMRSA15_03290 or SAEMRSA15_07020 or SAEMRSA15_07270 or SAEMRSA15_23150

20. ITP:oxaloacetate carboxy-lyase (adding ITP; phosphoenolpyruvate-forming), EC 4.1.1.32, 4.1.1.49
   H(+) + CO(2) + phosphoenolpyruvate + IDP ⇌ ITP(3-) + oxaloacetate  (intracellular)
   Genes: SAEMRSA15_16990

21. ATP:D-fructose-6-phosphate 1-phosphotransferase, EC 2.7.1.11
   H(+) + D-fructofuranose 1,6-bisphosphate(4-) + ADP ⇌ ATP + beta-D-fructofuranose 6-phosphate(2-)  (intracellular)
   Genes: SAEMRSA15_16080 or SAEMRSA15_24140

22. D-Fructose-1,6-bisphosphate 1-phosphohydrolase, EC 3.1.3.11
   H2O + D-fructofuranose 1,6-bisphosphate(4-) ⇌ beta-D-fructofuranose 6-phosphate(2-) + phosphate  (intracellular)
   Genes: SAEMRSA15_24140 or SAEMRSA15_16080

23. alpha-D-Glucose 6-phosphate ketol-isomerase, EC 5.3.1.9
   beta-D-fructofuranose 6-phosphate(2-) ⇌ alpha-D-glucose 6-phosphate(2-)  (intracellular)
   Genes: SAEMRSA15_07920

24. Protein-N(pai)-phosphohistidine:sugar N(pai)-phosphotransferase, EC 2.7.1.69
   2 H(+) + alpha-D-glucose 6-phosphate(2-) + Protein histidine ⇌ D-glucopyranose + Protein N(pi)-phospho-L-histidine  (intracellular)
   Genes: SAEMRSA15_02010 or SAEMRSA15_12850

25. Protein-N(pai)-phosphohistidine:sugar N(pai)-phosphotransferase, EC 2.7.1.69
   2 H(+) + arbutin 6-phosphate + Protein histidine ⇌ hydroquinone O-beta-D-glucopyranoside + Protein N(pi)-phospho-L-histidine  (intracellular)
   Genes: SAEMRSA15_12850 or SAEMRSA15_22210

26. Protein-N(pai)-phosphohistidine:sugar N(pai)-phosphotransferase, EC 2.7.1.69
   2 H(+) + salicin-6-phosphate + Protein histidine ⇌ salicin + Protein N(pi)-phospho-L-histidine  (intracellular)
   Genes: SAEMRSA15_12850

27. alpha-D-Glucose 1-phosphate 1,6-phosphomutase, EC 5.4.2.10, 5.4.2.2, 5.4.2.5, 5.4.2.6, 5.4.2.8
   alpha-D-glucose 6-phosphate(2-) ⇌ alpha-D-glucose 1-phosphate(2-)  (intracellular)
   Genes: SAEMRSA15_23900

28. alpha-D-Glucose 6-phosphate ketol-isomerase, EC 5.1.3.15, 5.3.1.9
   alpha-D-glucose 6-phosphate(2-) ⇌ beta-D-glucose 6-phosphate(2-)  (intracellular)
   Genes: SAEMRSA15_07920

29. D-glucose-6-phosphate aldose-ketose-isomerase, EC 5.3.1.9
   beta-D-fructofuranose 6-phosphate(2-) ⇌ beta-D-glucose 6-phosphate(2-)  (intracellular)
   Genes: SAEMRSA15_07920

30. ATP:beta-D-glucose 6-phosphotransferase, EC 2.7.1.1, 2.7.1.2
   H(+) + beta-D-glucose 6-phosphate(2-) + ADP ⇌ beta-D-glucose + ATP  (intracellular)
   Genes: SAEMRSA15_14670

31. D-glucose 1-epimerase, EC 5.1.3.3
   beta-D-glucose ⇌ alpha-D-glucose  (intracellular)
   Genes: SAEMRSA15_22350

32. ATP:alpha-D-glucose 6-phosphotransferase, EC 2.7.1.1, 2.7.1.2
   H(+) + alpha-D-glucose 6-phosphate(2-) + ADP ⇌ ATP + alpha-D-glucose  (intracellular)
   Genes: SAEMRSA15_14670

33. alpha-D-Glucose 6-phosphate phosphohydrolase, EC 3.1.3.9
   H2O + alpha-D-glucose 6-phosphate(2-) ⇌ phosphate + alpha-D-glucose  (intracellular)
   Genes: SAEMRSA15_14670

34. Polyphosphate:D-glucose 6-phosphotransferase, EC 2.7.1.63
   an oligophosphate + alpha-D-glucose ⇌ an oligophosphate + alpha-D-glucose 6-phosphate(2-)  (intracellular)
   Genes: SAEMRSA15_14670

35. Polyphosphate:D-glucose 6-phosphotransferase, EC 2.7.1.63
   beta-D-glucose + an oligophosphate ⇌ an oligophosphate + beta-D-glucose 6-phosphate(2-)  (intracellular)
   Genes: SAEMRSA15_14670

36. Arbutin 6-phosphate glucohydrolase, EC 3.2.1.86
   H2O + arbutin 6-phosphate ⇌ hydroquinone + beta-D-glucose 6-phosphate(2-)  (intracellular)
   Genes: SAEMRSA15_02260

37. Salicin 6-phosphate glucohydrolase, EC 3.2.1.86
   H2O + salicin-6-phosphate ⇌ salicyl alcohol + beta-D-glucose 6-phosphate(2-)  (intracellular)
   Genes: SAEMRSA15_02260

38. ADP:D-glucose 6-phosphotransferase, EC 2.7.1.147
   H(+) + AMP + beta-D-glucose 6-phosphate(2-) ⇌ beta-D-glucose + ADP  (intracellular)
   Genes: SAEMRSA15_14670

39. ADP:D-glucose 6-phosphotransferase, EC 2.7.1.147
   H(+) + AMP + alpha-D-glucose 6-phosphate(2-) ⇌ ADP + alpha-D-glucose  (intracellular)
   Genes: SAEMRSA15_14670

40. ADP:D-fructose-6-phosphate 1-phosphotransferase, EC 2.7.1.146
   H(+) + AMP + D-fructofuranose 1,6-bisphosphate(4-) ⇌ ADP + beta-D-fructofuranose 6-phosphate(2-)  (intracellular)
   Genes: SAEMRSA15_16080 or SAEMRSA15_24140

41. ATP:3-phospho-D-glycerate 1-phosphotransferase, EC 2.7.2.3
   3-phosphonato-D-glyceroyl phosphate(4-) + ADP ⇌ 3-phospho-D-glycerate + ATP  (intracellular)
   Genes: SAEMRSA15_07000

42. Acetate:CoA ligase (AMP-forming), EC 6.2.1.1
   diphosphate(3-) + AMP + acetyl-CoA(4-) ⇌ CoA + acetate + ATP  (intracellular)
   Genes: SAEMRSA15_16410 or SAEMRSA15_25130

43. Acetate:CoA ligase (ADP-forming), EC 6.2.1.13
   CoA + acetate + ATP ⇌ acetyl-CoA(4-) + ADP + phosphate  (intracellular)
   Genes: SAEMRSA15_16410 or SAEMRSA15_25130

Genes: SAEMRSA15_20330, SAEMRSA15_25100, SAEMRSA15_01130, SAEMRSA15_05330, SAEMRSA15_09230, SAEMRSA15_09240, SAEMRSA15_19620, SAEMRSA15_21140, SAEMRSA15_09250, SAEMRSA15_09260, SAEMRSA15_14390, SAEMRSA15_02000, SAEMRSA15_25060, SAEMRSA15_16070, SAEMRSA15_13290, SAEMRSA15_07030, SAEMRSA15_03290, SAEMRSA15_07020, SAEMRSA15_07270, SAEMRSA15_23150, SAEMRSA15_06990, SAEMRSA15_15970, SAEMRSA15_07010, SAEMRSA15_16080, SAEMRSA15_24140, SAEMRSA15_02010, SAEMRSA15_12850, SAEMRSA15_07920, SAEMRSA15_23900, SAEMRSA15_14670, SAEMRSA15_22350, SAEMRSA15_11240, SAEMRSA15_11250, SAEMRSA15_12750, SAEMRSA15_12760, SAEMRSA15_14360, SAEMRSA15_14370, SAEMRSA15_14380, SAEMRSA15_07000, SAEMRSA15_22210, SAEMRSA15_02260, SAEMRSA15_16990, SAEMRSA15_16410, SAEMRSA15_25130, SAEMRSA15_01840